One subsystem of Fig3A_workspace (cristalzucsd/Achromobacter_xylosoxidans), a genome-scale metabolic model of Achromobacter: 4 reactions and 7 genes.
The model file names no subsystems; reactions are grouped by the subsystem or pathway that their identifiers have in BiGG, VMH, KEGG or MetaCyc, so a group may be only a fragment of its pathway.

- ATP + H+ + Lipoate => Lipoyl-AMP + Diphosphate in the cytosol. Lipoate-ATP adenylate transferase, encoded by G_fig_222_273_peg_2698.
- Fe2+ + Staphyloferrin A <=> Iron bound extracellular staphyloferrin A in the extracellular space. Staphyloferrin A Mediated Iron Acquisition, encoded by G_fig_222_273_peg_2881.
- Fe2+ + Staphyloferrin B <=> Iron bound extracellular staphyloferrin B in the extracellular space. Staphyloferrin B Mediated Iron Acquisition, encoded by G_fig_222_273_peg_2881.
- Hydrogen peroxide + Reduced thioredoxin => 2 H2O + Oxidized thioredoxin in the cytosol. Hydrogen peroxide reductase (thioredoxin) (EC 1.11.1.15, 1.11.1.16), encoded by G_fig_222_273_peg_1340 or G_fig_222_273_peg_1733 or G_fig_222_273_peg_2061 or G_fig_222_273_peg_3283 or (G_fig_222_273_peg_1733 and G_fig_222_273_peg_2061) or (G_fig_222_273_peg_2061 and G_fig_222_273_peg_2718) or (G_fig_222_273_peg_2718 and G_fig_222_273_peg_3283).

Genes: G_fig_222_273_peg_2698, G_fig_222_273_peg_2881, G_fig_222_273_peg_1340, G_fig_222_273_peg_1733, G_fig_222_273_peg_2061, G_fig_222_273_peg_3283, G_fig_222_273_peg_2718

Subsystem: Cofactor and Prosthetic Group Metabolism